Cardiolipin Biosynthesis CL(18:1(9Z)/22:5(4Z,7Z,10Z,13Z,16Z)/22:5(4Z,7Z,10Z,13Z,16Z)/20:2(11Z,14Z)) (PW217749)

Organism: Homo sapiens
Category: Metabolic

Reactions among these elements
1. Dihydroxyacetone phosphate + NADH => Glycerol 3-phosphate + NAD; catalyst: Glycerol-3-phosphate dehydrogenase [NAD(+)], cytoplasmic (GPD1)
2. Oleoyl-CoA + Glycerol 3-phosphate => Coenzyme A + LysoPA(18:1(9Z)/0:0); catalyst: Glycerol-3-phosphate acyltransferase (GPAM), glycerol-3-phosphate acyltransferase
3. LysoPA(18:1(9Z)/0:0) + Osbondoyl-CoA => PA(18:1(9Z)/22:5(4Z,7Z,10Z,13Z,16Z)) + Coenzyme A; catalyst: 1-Acyl-sn-glycerol-3-phosphate acyltransferase epsilon (AGPAT5)
4. Cytidine triphosphate + PA(18:1(9Z)/22:5(4Z,7Z,10Z,13Z,16Z)) => Pyrophosphate + CDP-DG(18:1(9Z)/22:5(4Z,7Z,10Z,13Z,16Z)); catalyst: Phosphatidate cytidylyltransferase 2 (CDS2)
5. CDP-DG(18:1(9Z)/22:5(4Z,7Z,10Z,13Z,16Z)) + Glycerol 3-phosphate => PGP(18:1(9Z)/22:5(4Z,7Z,10Z,13Z,16Z)) + Cytidine monophosphate; catalyst: CDP-diacylglycerol--glycerol-3-phosphate 3-phosphatidyltransferase, mitochondrial (PGS1)

Proteins
Glycerol-3-phosphate dehydrogenase [NAD(+)], cytoplasmic (GPD1, P21695); 1-Acyl-sn-glycerol-3-phosphate acyltransferase epsilon (AGPAT5, Q9NUQ2); Phosphatidate cytidylyltransferase 2 (CDS2, O95674); CDP-diacylglycerol--glycerol-3-phosphate 3-phosphatidyltransferase, mitochondrial (PGS1, Q32NB8); Phosphatidylglycerophosphatase and protein-tyrosine phosphatase 1 (PTPMT1, Q8WUK0); Cardiolipin synthase (CRLS1, Q9UJA2); Glycerol-3-phosphate acyltransferase

Genes in the diagram
GPAM

Metabolites
CDP-DG(18:1(9Z)/22:5(4Z,7Z,10Z,13Z,16Z)); Coenzyme A; Cytidine monophosphate; Cytidine triphosphate; Dihydroxyacetone phosphate; Glycerol 3-phosphate; Hydrogen Ion; LysoPA(18:1(9Z)/0:0); NAD; NADH; Oleoyl-CoA; Osbondoyl-CoA; PA(18:1(9Z)/22:5(4Z,7Z,10Z,13Z,16Z)); PG(16:0/16:0); PGP(18:1(9Z)/22:5(4Z,7Z,10Z,13Z,16Z)); Phosphate; Pyrophosphate; Water

Summary
Cardiolipin (CL) is an important component of the inner mitochondrial membrane where it constitutes about 20% of the total lipid composition. It is essential for the optimal function of numerous enzymes that are involved in mitochondrial energy metabolism (Wikipedia). Cardiolipin biosynthesis occurs mainly in the mitochondria, but there also exists an alternative synthesis route for CDP-diacylglycerol that takes place in the endoplasmic reticulum. This second route may supplement this pathway. All membrane-localized enzymes are coloured dark green in the image. First, dihydroxyacetone phosphate (or glycerone phosphate) from glycolysis is used by the cytosolic enzyme glycerol-3-phosphate dehydrogenase [NAD(+)] to synthesize sn-glycerol 3-phosphate. Second, the mitochondrial outer membrane enzyme glycerol-3-phosphate acyltransferase esterifies an acyl-group to the sn-1 position of sn-glycerol 3-phosphate to form 1-acyl-sn-glycerol 3-phosphate (lysophosphatidic acid or LPA). Third, the enzyme 1-acyl-sn-glycerol-3-phosphate acyltransferase converts LPA into phosphatidic acid (PA or 1,2-diacyl-sn-glycerol 3-phosphate) by esterifying an acyl-group to the sn-2 position of the glycerol backbone. PA is then transferred to the inner mitochondrial membrane to continue cardiolipin synthesis. Fourth, magnesium-dependent phosphatidate cytidylyltransferase catalyzes the conversion of PA into CDP-diacylglycerol. Fifth, CDP-diacylglycerol--glycerol-3-phosphate 3-phosphatidyltransferase synthesizes phosphatidylglycerophosphate (PGP). Sixth, phosphatidylglycerophosphatase and protein-tyrosine phosphatase dephosphorylates PGP to form phosphatidylglycerol (PG). Last, cardiolipin synthase catalyzes the synthesis of cardiolipin by transferring a phosphatidyl group from a second CDP-diacylglycerol to PG. It requires a divalent metal cation cofactor.

References
PMID 16678169, PMID 21173190, PMID 22409430, PMID 16460752